One subsystem of SRR9205581.asm1 (Gibbons-Lab/2021_microbiome_course_data), a genome-scale metabolic model of an organism or community that the file does not name: 37 reactions and 23 genes.
The model file names no subsystems; reactions are grouped by the subsystem or pathway that their identifiers have in BiGG, VMH, KEGG or MetaCyc, so a group may be only a fragment of its pathway.

1. 2-Acetolactate methylmutase
   (S)-2-Acetolactate => 2-Oxo-3-hydroxyisovalerate  (cytosol)
   Genes: k141_3_36

2. (R)-2,3-Dihydroxy-3-methylbutanoate:NADP+ oxidoreductase
   (R)-2,3-Dihydroxy-3-methylbutanoate + NADP+ <=> 2-Oxo-3-hydroxyisovalerate + H+ + NADPH  (cytosol)
   Genes: k141_3_36

3. Acetolactate synthase, EC 2.2.1.6
   (S)-2-Acetolactate + Thiamine diphosphate <=> Hydroxy ethyl Thiamin diphosphate + Pyruvate  (cytosol)
   Genes: k141_30_36

4. O3-Acetyl-L-serine acetate-lyase (adding hydrogen sulfide)
   O-Acetyl-L-serine + Reduced thioredoxin + Thiosulfate => Acetate + L-Cysteine + Sulfite + Oxidized thioredoxin + H+  (cytosol)
   Genes: k141_37_146

5. Aspartate transaminase
   2-Oxoglutarate + L-Cysteine => L-Glutamate + Mercaptopyruvate  (cytosol)
   Genes: k141_39_136

6. Aminopeptidase
   Ala L glu L + H2O <=> L-Alanine + L-Glutamate  (cytosol)

7. Aminopeptidase
   Ala L asp L + H2O <=> L-Alanine + L-Aspartate  (cytosol)

8. Aminopeptidase
   H2O + H+ + Met L ala L C8H16N2O3S <=> L-Alanine + L-Methionine  (cytosol)

9. Aminopeptidase
   Gly asp L + H2O <=> L-Aspartate + Glycine  (cytosol)

10. Argininosuccinate synthase, reversible
   L-Aspartate + ATP + L-Citrulline => AMP + N(omega)-(L-Arginino)succinate + Diphosphate + H+  (cytosol)
   Genes: k141_8_31

11. L-Aspartate 2-oxoglutarate aminotransferase
   L-Arogenate + Oxaloacetate <=> L-Aspartate + Prephenate + H+  (cytosol)
   Genes: k141_37_6

12. Aminopeptidase
   Gly asn L + H2O <=> L-Asparagine + Glycine  (cytosol)

13. Aminopeptidase
   Gly glu L + H2O <=> L-Glutamate + Glycine  (cytosol)

14. Ornithine transacetylase, EC 2.3.1.35
   N2-Acetyl-L-ornithine + L-Glutamate <=> N-Acetyl-L-glutamate + Ornithine  (cytosol)
   Genes: k141_39_277
   Rhea 15349, 15350; KEGG R02282; MetaNetX MNXR102221

15. Ornithine carbamoyltransferase
   Carbamoyl phosphate + Ornithine <=> L-Citrulline + H+ + Phosphate  (cytosol)
   Genes: k141_37_393

16. Aminopeptidase
   Gly pro L C7H12N2O3 + H2O => Glycine + H+ + L-Proline  (cytosol)

17. Proline oxidase (L-proline, NADP), EC 1.5.1.2
   NADP+ + L-Proline => 1-Pyrroline-5-carboxylate + 2 H+ + NADPH  (cytosol)
   Genes: k141_37_83
   Rhea 14109, 14110; KEGG R01251; MetaNetX MNXR102302

18. Aminopeptidase
   H2O + Proline-histidine-glutamine tripeptide => L-Glutamate + L-Histidine + L-Proline  (cytosol)

19. Aminopeptidase
   H2O + Serine-glutamine-glycine tripeptide => L-Glutamate + Glycine + L-Serine  (cytosol)

20. Aspartate-semialdehyde dehydrogenase
   4-Phospho-L-aspartate + NADPH + H+ <=> L-Aspartate 4-semialdehyde + NADP+ + Phosphate  (cytosol)
   Genes: k141_33_20

21. Carboxyspermidine dehydrogenase, EC 1.5.1.43
   L-Aspartate 4-semialdehyde + H+ + NADPH + Putrescine => Carboxyspermidine + H2O + NADP+  (cytosol)
   Genes: k141_6_164
   Rhea 34111, 34112; KEGG R09079; MetaNetX MNXR96936

22. Carboxynorspermidine decarboxylase, EC 4.1.1.96
   Carboxyspermidine + H+ => CO2 + Spermidine  (cytosol)
   Genes: k141_39_65
   Rhea 34095, 34096; KEGG R09081; MetaNetX MNXR96935

23. 3',5'-bisphosphate nucleotidase
   H2O + Adenosine 3',5'-bisphosphate => AMP + Phosphate  (cytosol)

24. Carbamoyl-phosphate synthase (glutamine-hydrolysing)
   2 ATP + L-Glutamine + H2O + Bicarbonate => 2 ADP + Carbamoyl phosphate + L-Glutamate + 2 H+ + Phosphate  (cytosol)
   Genes: k141_33_34 and k141_33_35

25. Cystathionine gamma-lyase
   O-Acetyl-L-serine + L-Homocysteine => Acetate + L-Cystathionine + H+  (cytosol)
   Genes: k141_22_222

26. 3-dehydroquinate synthase
   2-Dehydro-3-deoxy-D-arabino-heptonate 7-phosphate => 3-Dehydroquinate + Phosphate  (cytosol)
   Genes: k141_22_94

27. Homocitrate synthase
   Acetyl-CoA + 2-Oxoglutarate + H2O + 2 H+ => CoA + 2 Hydroxybutane 1 2 4 tricarboxylate C7H7O7  (cytosol)
   Genes: k141_6_34
   MetaNetX MNXR100572

28. 3-isopropylmalate dehydrogenase
   3-Carboxy-2-hydroxy-4-methylpentanoate + NAD+ => (2S)-2-isopropyl-3-oxosuccinate + H+ + NADH  (cytosol)
   Genes: k141_22_216

29. (2S)-2-isopropyl-3-oxosuccinate decarboxylation (spontaneous)
   (2S)-2-isopropyl-3-oxosuccinate + H+ => 4-Methyl-2-oxopentanoate + CO2  (cytosol)

30. LL-diaminopimelate aminotransferase, EC 2.6.1.83
   LL-2,6-Diaminoheptanedioate + 2-Oxoglutarate => L-Glutamate + H2O + H+ + 2,3,4,5-Tetrahydrodipicolinate  (cytosol)
   Genes: k141_3_44
   Rhea 23988, 23989; KEGG R07613; MetaNetX MNXR97144

31. L-Histidinol NAD oxidoreductase
   L-Histidinol + NAD+ => H+ + L-Histidinal + NADH  (cytosol)
   Genes: k141_39_11

32. L-Histidinal NAD oxidoreductase
   H2O + L-Histidinal + NAD+ => 2 H+ + L-Histidine + NADH  (cytosol)
   Genes: k141_39_11

33. 5-methyltetrahydropteroyltriglutamate methyltransferase
   S-Adenosyl-L-homocysteine + H+ + 5 Methyltetrahydropteroyltri L glutamate C25H36N8O12 <=> S-Adenosyl-L-methionine + Tetrahydropteroyltri L glutamate C24H34N8O12  (cytosol)
   Genes: k141_8_7

34. 3-phosphoshikimate 1-carboxyvinyltransferase
   Phosphoenolpyruvate + Shikimate 5-phosphate <=> 5-O-(1-Carboxyvinyl)-3-phosphoshikimate + Phosphate  (cytosol)
   Genes: k141_37_256

35. Chorismate synthase
   5-O-(1-Carboxyvinyl)-3-phosphoshikimate => Chorismate + Phosphate  (cytosol)
   Genes: k141_37_252

36. PUTA3, EC 1.2.1.88, 1.5.1.12
   L-Glutamate 5-semialdehyde + H2O + NAD+ => L-Glutamate + 2 H+ + NADH  (cytosol)
   Genes: k141_37_83
   Rhea 30235, 30236; KEGG R00245; MetaNetX MNXR103352

37. Phosphoserine:homoserine phosphotransferase
   L-Homoserine + O-Phospho-L-serine => O-Phospho-L-homoserine + L-Serine  (cytosol)
   MetaNetX MNXR104599

Subsystem: Amino Acid Metabolism